Cardiolipin Biosynthesis CL(18:0/18:4(6Z,9Z,12Z,15Z)/20:4(5Z,8Z,11Z,14Z)/14:0) (SMP0650818)

Organism: Rattus norvegicus
Category: Metabolite Pathway / Metabolic
Propagated by homology from SMP0212911

Summary
Cardiolipin (CL) is an important component of the inner mitochondrial membrane where it constitutes about 20% of the total lipid composition. It is essential for the optimal function of numerous enzymes that are involved in mitochondrial energy metabolism (Wikipedia). Cardiolipin biosynthesis occurs mainly in the mitochondria, but there also exists an alternative synthesis route for CDP-diacylglycerol that takes place in the endoplasmic reticulum. This second route may supplement this pathway. All membrane-localized enzymes are coloured dark green in the image. First, dihydroxyacetone phosphate (or glycerone phosphate) from glycolysis is used by the cytosolic enzyme glycerol-3-phosphate dehydrogenase [NAD(+)] to synthesize sn-glycerol 3-phosphate. Second, the mitochondrial outer membrane enzyme glycerol-3-phosphate acyltransferase esterifies an acyl-group to the sn-1 position of sn-glycerol 3-phosphate to form 1-acyl-sn-glycerol 3-phosphate (lysophosphatidic acid or LPA). Third, the enzyme 1-acyl-sn-glycerol-3-phosphate acyltransferase converts LPA into phosphatidic acid (PA or 1,2-diacyl-sn-glycerol 3-phosphate) by esterifying an acyl-group to the sn-2 position of the glycerol backbone. PA is then transferred to the inner mitochondrial membrane to continue cardiolipin synthesis. Fourth, magnesium-dependent phosphatidate cytidylyltransferase catalyzes the conversion of PA into CDP-diacylglycerol. Fifth, CDP-diacylglycerol--glycerol-3-phosphate 3-phosphatidyltransferase synthesizes phosphatidylglycerophosphate (PGP). Sixth, phosphatidylglycerophosphatase and protein-tyrosine phosphatase dephosphorylates PGP to form phosphatidylglycerol (PG). Last, cardiolipin synthase catalyzes the synthesis of cardiolipin by transferring a phosphatidyl group from a second CDP-diacylglycerol to PG. It requires a divalent metal cation cofactor.

References
PMID 15057822, PMID 22673903, PMID 15489334, PMID 15632090